Cardiolipin Biosynthesis CL(16:0/a-17:0/a-17:0/22:0) (SMP0282742)

Organism: Mus musculus
Category: Metabolite Pathway / Metabolic

Description:
Cardiolipin (CL) is an important component of the inner mitochondrial membrane where it constitutes about 20% of the total lipid composition. It is essential for the optimal function of numerous enzymes that are involved in mitochondrial energy metabolism (Wikipedia). Cardiolipin biosynthesis occurs mainly in the mitochondria, but there also exists an alternative synthesis route for CDP-diacylglycerol that takes place in the endoplasmic reticulum. This second route may supplement this pathway. All membrane-localized enzymes are coloured dark green in the image. First, dihydroxyacetone phosphate (or glycerone phosphate) from glycolysis is used by the cytosolic enzyme glycerol-3-phosphate dehydrogenase [NAD(+)] to synthesize sn-glycerol 3-phosphate. Second, the mitochondrial outer membrane enzyme glycerol-3-phosphate acyltransferase esterifies an acyl-group to the sn-1 position of sn-glycerol 3-phosphate to form 1-acyl-sn-glycerol 3-phosphate (lysophosphatidic acid or LPA). Third, the enzyme 1-acyl-sn-glycerol-3-phosphate acyltransferase converts LPA into phosphatidic acid (PA or 1,2-diacyl-sn-glycerol 3-phosphate) by esterifying an acyl-group to the sn-2 position of the glycerol backbone. PA is then transferred to the inner mitochondrial membrane to continue cardiolipin synthesis. Fourth, magnesium-dependent phosphatidate cytidylyltransferase catalyzes the conversion of PA into CDP-diacylglycerol. Fifth, CDP-diacylglycerol--glycerol-3-phosphate 3-phosphatidyltransferase synthesizes phosphatidylglycerophosphate (PGP). Sixth, phosphatidylglycerophosphatase and protein-tyrosine phosphatase dephosphorylates PGP to form phosphatidylglycerol (PG). Last, cardiolipin synthase catalyzes the synthesis of cardiolipin by transferring a phosphatidyl group from a second CDP-diacylglycerol to PG. It requires a divalent metal cation cofactor.

References:
PMID 3027100, PMID 3755721, PMID 3015943, PMID 1721057, PMID 16682971, PMID 16141072